MetaCyc:L-Ndelta-acetylornithine biosynthesis in Arabidopsis thaliana
Subsystem of Model Exported from COBRA Toolbox (emilpaulitz/PCM), a genome-scale metabolic model of Arabidopsis thaliana. It holds 10 reactions and 3 genes.

reaction | equation | compartment | EC | gene rule | PMID
R00239_EXP_1: ATP:L-glutamate 5-phosphotransferase | Adenosine 5-triphosphate + Glutamate + 2 H+, proton + 1.21586 prot_P54887 -> Adenosine 5-diphosphate + L-gamma-glutamyl | chloroplast | 2.7.2.11 | P5CS1 [At2g39800] | -
R03313_EXP_1: L-glutamate-5-semialdehyde:NADP+ 5-oxidoreductase (phosphorylating) | NADPH + L-gamma-glutamyl + 0.24298 prot_P54887 -> NADP+ + Orthophosphate + H+, proton + L-glutamic | chloroplast | 1.2.1.41 | P5CS1 [At2g39800] | -
R00239_EXP_2: ATP:L-glutamate 5-phosphotransferase | Adenosine 5-triphosphate + Glutamate + 2 H+, proton + 1.23415 prot_P54888 -> Adenosine 5-diphosphate + L-gamma-glutamyl | chloroplast | 2.7.2.11 | P5CS2 [At3g55610] | -
R03313_EXP_2: L-glutamate-5-semialdehyde:NADP+ 5-oxidoreductase (phosphorylating) | NADPH + L-gamma-glutamyl + 0.246635 prot_P54888 -> NADP+ + Orthophosphate + H+, proton + L-glutamic | chloroplast | 1.2.1.41 | P5CS2 [At3g55610] | -
R00667: L-ornithine:2-oxo-acid aminotransferase | alpha-Ketoglutarate, 2-Oxoglutarate + L-Ornithine + H+, proton + 0.306794 prot_standard -> Glutamate + L-glutamic | chloroplast | 2.6.1.13 | - | -
R00667_REV: L-ornithine:2-oxo-acid aminotransferase (reversible) | Glutamate + L-glutamic + 0.306794 prot_standard -> alpha-Ketoglutarate, 2-Oxoglutarate + L-Ornithine + H+, proton | chloroplast | 2.6.1.13 | - | -
R00551_REV: L-arginine amidinohydrolase (reversible) | L-Ornithine + Urea + 0.00931979 prot_Q9ZPF5 -> H2O, water + L-Arginine | chloroplast | 3.5.3.1 | ARGAH2 [At4g08870] | -
R00551: L-arginine amidinohydrolase | H2O, water + L-Arginine + 0.00931979 prot_Q9ZPF5 -> L-Ornithine + Urea | chloroplast | 3.5.3.1 | ARGAH2 [At4g08870] | -
R03314_REV: (spontaneous) (reversible) | H2O, water + H+, proton + (S)-1-pyrroline-5-carboxylate -> L-glutamic | chloroplast | - | - | -
R03314: (spontaneous) | L-glutamic -> H2O, water + H+, proton + (S)-1-pyrroline-5-carboxylate | chloroplast | - | - | -

Genes: P5CS1, P5CS2, ARGAH2